Retinol metabolism in Enterobacteriaceae bacterium (strain FGI 57)
Subsystem of Path2Models BMID000000142321, a genome-scale metabolic model of Enterobacteriaceae bacterium (strain FGI 57). It holds 2 reactions and 2 genes.
The model assigns no subsystems; reactions are grouped by the KEGG pathway of their KEGG reaction, so a group may be only a fragment of its pathway. Arrows are two-way because the pipeline did not curate directions.

- H(+) + NADH(2-) + retinal ⇌ all-trans-retinol + NAD(+) in the intracellular. retinol:NAD+ oxidoreductase (EC 1.1.1.1, 1.1.1.105), encoded by D782_2142 or D782_2308. KEGG R02124.
- H(+) + retinal + NADPH ⇌ all-trans-retinol + NADP(+) in the intracellular. retinol: NADP+ oxidoreductase (EC 1.1.1.-, 1.1.1.105, 1.1.1.300), encoded by D782_2142 or D782_2308. KEGG R08379.